One subsystem of UTI89 (PaulineGHG/aucomana), a genome-scale metabolic model of an organism or community that the file does not name: 3 reactions and 3 genes.

- (7R,8S)-8-amino-7-(carboxyamino)nonanoate + ATP => dethiobiotin + phosphate + ADP + H+ in the cytosol. dethiobiotin synthetase, encoded by (UTI89_C1780) or (UTI89_C0776).
- S-adenosyl-L-methionine + a sulfurated + dethiobiotin + 2 a reduced [2Fe-2S] ferredoxin + H+ => an unsulfurated + 4,5-secobiotin + 5'-deoxyadenosine + L-methionine + 2 an oxidized [2Fe-2S] ferredoxin in the cytosol. biotin synthase, encoded by UTI89_C0773.
- S-adenosyl-L-methionine + 4,5-secobiotin => biotin + 5'-deoxyadenosine + L-methionine + H+ in the cytosol. biotin synthase, encoded by UTI89_C0773.

Subsystem: biotin biosynthesis from 8-amino-7-oxononanoate III